Phenylobacterium-zucineum (paromita98/RECONSTRUCTION-OF-GENOME-SCALE-METABOLIC-MODEL): ubiquinol-8 biosynthesis (eukaryotic)
Organism: Phenylobacterium zucineum
13 reactions and 3 genes.

1. S-adenosyl-L-methionine:3-hexaprenyl-4,5-dihydroxylate O-methyltransferase (rxn03224_c0), EC 2.1.1.114
   S-Adenosyl-L-methionine + 3-Hexaprenyl-4,5-dihydroxybenzoate ⇌ H+ + S-Adenosyl-homocysteine + 3-Hexaprenyl-4-hydroxy-5-methoxybenzoate  (cytosol)
   Genes: NC_011144_1_929582_930325
   KEGG R04711; MetaNetX MNXR94862

2. S-adenosyl-L-methionine:2-nonaprenyl-3-methyl-5-hydroxy-6-methoxy-1,4-benzoquinone 3-O-methyltransferase (rxn05003_c0), EC 2.1.1.64
   S-Adenosyl-L-methionine + 3-Demethylubiquinone-9 ⇌ S-Adenosyl-homocysteine + Ubiquinone-9  (cytosol)
   Genes: NC_011144_1_929576_930322
   KEGG R07235; MetaNetX MNXR110921

3. 5-demethylubiquinone-8 methyltransferase (rxn08353_c0), EC 2.1.1.64
   S-Adenosyl-L-methionine + 2-Octaprenyl-3-methyl-5-hydroxy-6-methoxy-1,4-benzoquinol ⇌ H+ + S-Adenosyl-homocysteine + Ubiquinol-8  (cytosol)
   Genes: NC_011144_1_929576_930322
   MetaNetX MNXR97527

4. 3-demethylubiquinone-9 3-o-methyltransferase (rxn11946_c0), EC 2.1.1.64
   S-Adenosyl-L-methionine + 2-Octaprenyl-3-methyl-5-hydroxy-6-methoxy-1,4-benzoquinone ⇌ H+ + S-Adenosyl-homocysteine + Ubiquinone-8  (cytosol)
   Genes: NC_011144_1_929576_930322
   KEGG R05614; MetaNetX MNXR109714

5. S-adenosyl-L-methionine:2-hexaprenyl-3-methyl-5-hydroxy-6-methoxy-1,4-benzoquinone 3-O-methyltransferase (rxn13186_c0), EC 2.1.1.114
   S-Adenosyl-L-methionine + 2-Hexaprenyl-3-methyl-5-hydroxy-6-methoxy-1,4-benzoquinone ⇌ S-Adenosyl-homocysteine + Ubiquinone-6  (cytosol)
   Genes: NC_011144_1_929582_930325
   KEGG R02175; MetaNetX MNXR107349

6. S-adenosyl-L-methionine:3-Polyprenyl-4,5-dihydroxylate5-O-methyltransferase (rxn14042_c0), EC 2.1.1.114
   S-Adenosyl-L-methionine + 3-Polyprenyl-4,5-dihydroxybenzoate ⇌ H+ + S-Adenosyl-homocysteine + 3-Polyprenyl-4-hydroxy-5-methoxybenzoate  (cytosol)
   Genes: NC_011144_1_929582_930325

7. R08781 (rxn15785_c0), EC 2.1.1.64
   S-Adenosyl-L-methionine + 2-Polyprenyl-3-methyl-5-hydroxy-6-methoxy-1,4-benzoquinone ⇌ H+ + S-Adenosyl-homocysteine + Q  (cytosol)
   Genes: NC_011144_1_929576_930322

8. rxn03391 (rxn03391_c0), EC 2.1.1.201
   S-Adenosyl-L-methionine + 2-Hexaprenyl-6-methoxy-1,4-benzoquinone → H+ + S-Adenosyl-homocysteine + 2-Hexaprenyl-3-methyl-6-methoxy-1,4-benzoquinone  (cytosol)
   Genes: NC_011144_1_3879274_3878531
   KEGG R04983; MetaNetX MNXR109269

9. rxn03397_c0, EC 2.1.1.201
   S-Adenosyl-L-methionine + 2-Octaprenyl-6-methoxy-1,4-benzoquinone → H+ + S-Adenosyl-homocysteine + 2-Octaprenyl-3-methyl-6-methoxy-1,4-benzoquinone  (cytosol)
   Genes: NC_011144_1_3879274_3878531
   KEGG R04990; MetaNetX MNXR105158

10. rxn03894 (rxn03894_c0), EC 2.5.1.39
   4-Hydroxybenzoate + all-trans-Hexaprenyl diphosphate → H+ + PPi + 3-Hexaprenyl-4-hydroxybenzoate  (cytosol)
   KEGG R05616; MetaNetX MNXR100569

11. solanesyl-diphosphate:4-hydroxybenzoate nonaprenyltransferase (rxn05034_c0), EC 2.5.1.39
   4-Hydroxybenzoate + Solanesyl diphosphate → H+ + PPi + Nonaprenyl-4-hydroxybenzoate  (cytosol)
   KEGG R07273; MetaNetX MNXR110956

12. 2-Octaprenyl-6-methoxy-benzoquinol methylase (rxn09039_c0), EC 2.1.1.201
   S-Adenosyl-L-methionine + 2-Octaprenyl-6-methoxy-1,4-benzoquinol → H+ + S-Adenosyl-homocysteine + 2-Octaprenyl3-methyl-6-methoxy- 1,4-benzoquinol  (cytosol)
   Genes: NC_011144_1_3879274_3878531

13. R08774 (rxn15783_c0), EC 2.1.1.201
   S-Adenosyl-L-methionine + 2-Polyprenyl-6-methoxy-1,4-benzoquinone → H+ + S-Adenosyl-homocysteine + 2-Polyprenyl-3-methyl-6-methoxy-1,4-benzoquinone  (cytosol)
   Genes: NC_011144_1_3879274_3878531